AGORA2 Escherichia coli KTE214: Purine synthesis
Organism: Escherichia coli KTE214
13 reactions and 15 genes.

1. adenylsuccinate lyase, EC 4.3.2.2
   N6-(1,2-Dicarboxyethyl)-AMP ⇌ AMP + Fumarate  (cytosol)
   Genes: (WP_000423742.1 or A173_RS14135) or (WP_000423742.1 or A173_RS14135)

2. adenylosuccinate lyase, EC 4.3.2.2
   (S)-2-[5-Amino-1-(5-phospho-D-ribosyl)imidazole-4-carboxamido]succinate ⇌ 5-Amino-1-(5-Phospho-D-ribosyl)imidazole-4-carboxamide + Fumarate  (cytosol)
   Genes: (A173_RS14135 or WP_000423742.1) or (WP_000423742.1 or A173_RS14135)

3. Phosphoribosylaminoimidazolecarboxamide Formyltransferase, EC 2.1.2.3
   10-Formyltetrahydrofolate + 5-Amino-1-(5-Phospho-D-ribosyl)imidazole-4-carboxamide ⇌ 5-Formamido-1-(5-phospho-D-ribosyl)imidazole-4-carboxamide + 5,6,7,8-Tetrahydrofolate  (cytosol)
   Genes: 1181760.3.428_12.peg

4. IMP Cyclohydrolase, EC 2.1.2.3, 3.5.4.10
   Water + IMP ⇌ 5-Formamido-1-(5-phospho-D-ribosyl)imidazole-4-carboxamide  (cytosol)
   Genes: 1181760.3.428_12.peg

5. Glutamine Phosphoribosyldiphosphate Amidotransferase, EC 2.4.2.14
   L-glutamine + Water + 5-Phospho-alpha-D-ribose 1-diphosphate → L-glutamate + Diphosphate + 5-Phospho-beta-D-ribosylamine  (cytosol)
   Genes: 1181760.3.3695.peg

6. phosphoribosylglycinamide synthetase, EC 6.3.4.13
   ATP + Glycine + 5-Phospho-beta-D-ribosylamine → ADP + N1-(5-Phospho-D-ribosyl)glycinamide + proton + hydrogenphosphate  (cytosol)
   Genes: 1181760.3.427.peg

7. phosphoribosylglycinamide formyltransferase, irreversible, EC 2.1.2.2
   10-Formyltetrahydrofolate + N1-(5-Phospho-D-ribosyl)glycinamide → N2-Formyl-N1-(5-phospho-D-ribosyl)glycinamide + proton + 5,6,7,8-Tetrahydrofolate  (cytosol)
   Genes: 1181760.3.3850_3.peg

8. Phosphoribosylformylglycinamidine Synthase, EC 6.3.5.3
   ATP + N2-Formyl-N1-(5-phospho-D-ribosyl)glycinamide + L-glutamine + Water → ADP + 2-(Formamido)-N1-(5-phospho-D-ribosyl)acetamidine + L-glutamate + proton + hydrogenphosphate  (cytosol)
   Genes: 1181760.3.3908_5_6.peg or 1181760.3.3908_5_6.peg or 1181760.3.3909_5_6.peg or 1181760.3.3909_5_6.peg

9. phosphoribosylaminoimidazole synthase, EC 6.3.3.1
   ATP + 2-(Formamido)-N1-(5-phospho-D-ribosyl)acetamidine → ADP + 5-amino-1-(5-phospho-D-ribosyl)imidazole + 2 proton + hydrogenphosphate  (cytosol)
   Genes: 1181760.3.3849_8.peg

10. Phosphoribosylaminoimidazole carboxylase, EC 4.1.1.21
   5-amino-1-(5-phospho-D-ribosyl)imidazole + ATP + Bicarbonate → 5-amino-1-(5-phospho-D-ribosyl)imidazole-4-carboxylate + ADP + proton + hydrogenphosphate  (cytosol)
   Genes: 1181760.3.1598_9.peg or 1181760.3.1599_22.peg

11. phosphoribosylaminoimidazolesuccinocarboxamide synthase, EC 6.3.2.6
   5-amino-1-(5-phospho-D-ribosyl)imidazole-4-carboxylate + L-aspartate + ATP → (S)-2-[5-Amino-1-(5-phospho-D-ribosyl)imidazole-4-carboxamido]succinate + ADP + proton + hydrogenphosphate  (cytosol)
   Genes: 1181760.3.3837_10.peg

12. GAR transformylase-T, EC 2.1.2.-
   ATP + Formate + N1-(5-Phospho-D-ribosyl)glycinamide → ADP + N2-Formyl-N1-(5-phospho-D-ribosyl)glycinamide + proton + hydrogenphosphate  (cytosol)
   Genes: WP_000173466.1 or A173_RS09910

13. Insosine Kinase, EC 2.7.1.73
   ATP + Inosine → ADP + proton + IMP  (cytosol)
   Genes: A173_RS17435

Genes: WP_000423742.1, A173_RS14135, 1181760.3.428_12.peg, 1181760.3.1598_9.peg, 1181760.3.1599_22.peg, 1181760.3.3850_3.peg, WP_000173466.1, A173_RS09910, 1181760.3.3695.peg, A173_RS17435, 1181760.3.427.peg, 1181760.3.3849_8.peg, 1181760.3.3837_10.peg, 1181760.3.3908_5_6.peg, 1181760.3.3909_5_6.peg